Transport in Pseudoxanthomonas suwonensis 11-1
Subsystem of KBase model GCF_000185965.1, a genome-scale metabolic model of Pseudoxanthomonas suwonensis 11-1. It holds 45 reactions and 39 genes.
The model file names no subsystems; reactions are grouped by the subsystem or pathway that their identifiers have in BiGG, VMH, KEGG or MetaCyc, so a group may be only a fragment of its pathway.

1. ADNt2r
   H+ [extracellular space] + Adenosine [extracellular space] <=> H+ [cytosol] + Adenosine [cytosol]
   Genes: PSESU_RS02525

2. Transport of dicarboxylates, extracellular, EC 2.A.56.-.-
   H+ [extracellular space] + Fumarate [extracellular space] <=> H+ [cytosol] + Fumarate [cytosol]
   Genes: PSESU_RS00110

3. Transport of succinate, extracellular, EC 2.A.56.-.-
   Succinate [extracellular space] + H+ [extracellular space] <=> Succinate [cytosol] + H+ [cytosol]
   Genes: PSESU_RS00110

4. L-methionine R-oxide transport via ABC system
   H2O [cytosol] + ATP [cytosol] + L-methionine R-oxide [extracellular space] => ADP [cytosol] + Phosphate [cytosol] + H+ [cytosol] + L-methionine R-oxide [cytosol]
   Genes: PSESU_RS01520 and PSESU_RS01515

5. Lead (Pb+2) ABC transporter
   H2O [cytosol] + ATP [cytosol] + Pb [cytosol] => ADP [cytosol] + Phosphate [cytosol] + H+ [cytosol] + Pb [extracellular space]
   Genes: PSESU_RS10580 and PSESU_RS07910

6. arsenobetaine transport in via proton symport
   H+ [extracellular space] + ARSENOBETAINE [extracellular space] <=> H+ [cytosol] + ARSENOBETAINE [cytosol]
   Genes: PSESU_RS02235

7. deoxyuridine transport in via proton symport
   H+ [extracellular space] + Deoxyuridine [extracellular space] <=> H+ [cytosol] + Deoxyuridine [cytosol]
   Genes: PSESU_RS02525

8. phosphate ABC transporter permease protein
   PPi [cytosol] + H+ [cytosol] => PPi [extracellular space] + H+ [extracellular space]
   Genes: PSESU_RS09355

9. salicin transport via PEP:Pyr PTS
   Phosphoenolpyruvate [cytosol] + Salicin [extracellular space] <=> Pyruvate [cytosol] + Salicin-6P [cytosol]
   Genes: PSESU_RS05305

10. INSt2r
   H+ [extracellular space] + Inosine [extracellular space] <=> H+ [cytosol] + Inosine [cytosol]
   Genes: PSESU_RS02525

11. Transport of cytidine, extracellular
   H+ [extracellular space] + Cytidine [extracellular space] <=> H+ [cytosol] + Cytidine [cytosol]
   Genes: PSESU_RS02525

12. Transport of thymidine, extracellular
   H+ [extracellular space] + Thymidine [extracellular space] <=> H+ [cytosol] + Thymidine [cytosol]
   Genes: PSESU_RS02525

13. Ammonia transport via diffusion
   NH3 [extracellular space] <=> NH3 [cytosol]
   Genes: PSESU_RS00455

14. cytochrome oxidase bo3 (ubiquinol-8: 2.5 protons)
   0.5 O2 [cytosol] + 2.5 H+ [cytosol] + Ubiquinol-8 [cytosol] => H2O [cytosol] + 2.5 H+ [extracellular space] + Ubiquinone-8 [cytosol]
   Genes: PSESU_RS06585 or PSESU_RS06575 or PSESU_RS06570 or PSESU_RS06580 or PSESU_RS06495 or (PSESU_RS04110 and PSESU_RS04115)

15. Transport of deoxyadenosine, extracellular
   H+ [extracellular space] + Deoxyadenosine [extracellular space] <=> H+ [cytosol] + Deoxyadenosine [cytosol]
   Genes: PSESU_RS02525

16. Hexadecanoate transport via proton symport
   H+ [extracellular space] + Palmitate [extracellular space] <=> H+ [cytosol] + Palmitate [cytosol]
   Genes: PSESU_RS14715

17. Transport of deoxycytidine, extracellular
   H+ [extracellular space] + Deoxycytidine [extracellular space] <=> H+ [cytosol] + Deoxycytidine [cytosol]
   Genes: PSESU_RS02525

18. deoxyguanosine transport in via proton symport
   H+ [extracellular space] + Deoxyguanosine [extracellular space] <=> H+ [cytosol] + Deoxyguanosine [cytosol]
   Genes: PSESU_RS02525

19. deoxyinosine transport in via proton symport
   H+ [extracellular space] + Deoxyinosine [extracellular space] <=> H+ [cytosol] + Deoxyinosine [cytosol]
   Genes: PSESU_RS02525

20. monosaccharide-transporting ATPase, EC 3.6.3.17
   H2O [cytosol] + ATP [cytosol] + Thyminose [extracellular space] => ADP [cytosol] + Phosphate [cytosol] + H+ [cytosol] + Thyminose [cytosol]
   Genes: PSESU_RS04420 and PSESU_RS04415

21. Inorganic phosphate transporter, EC 2.A.20.-.-
   Phosphate [cytosol] + H+ [cytosol] => Phosphate [extracellular space] + H+ [extracellular space]
   Genes: PSESU_RS09355

22. Alanine-Sodium symporter
   L-Alanine [extracellular space] + Na+ [extracellular space] <=> L-Alanine [cytosol] + Na+ [cytosol]
   Genes: PSESU_RS02350

23. ZN2t4
   Zn2+ [cytosol] + H+ [extracellular space] + K+ [extracellular space] <=> Zn2+ [extracellular space] + H+ [cytosol] + K+ [cytosol]
   Genes: PSESU_RS05065 and PSESU_RS02565

24. Proton sodium antiport
   H+ [cytosol] + Na+ [extracellular space] <=> H+ [extracellular space] + Na+ [cytosol]
   Genes: PSESU_RS13940 or (PSESU_RS09080 and PSESU_RS13940)

25. Glycine betaine transport via proton symport, reversible, EC 2.A.1.6.-
   H+ [extracellular space] + BET [extracellular space] <=> H+ [cytosol] + BET [cytosol]
   Genes: PSESU_RS02235

26. Tetradecanoate transport via proton symport
   H+ [extracellular space] + Myristic acid [extracellular space] <=> H+ [cytosol] + Myristic acid [cytosol]
   Genes: PSESU_RS14715

27. cobalt transport in/out via permease (no H+)
   Co2+ [cytosol] <=> Co2+ [extracellular space]
   Genes: PSESU_RS04070

28. L-methionine S-oxide transport via ABC system
   H2O [cytosol] + ATP [cytosol] + L-Methionine S-oxide [extracellular space] => ADP [cytosol] + Phosphate [cytosol] + H+ [cytosol] + L-Methionine S-oxide [cytosol]
   Genes: PSESU_RS01520 and PSESU_RS01515

29. Transport of a-ketoglutarate, extracellular, EC 2.A.1.6.-
   2-Oxoglutarate [extracellular space] + H+ [extracellular space] <=> 2-Oxoglutarate [cytosol] + H+ [cytosol]
   Genes: PSESU_RS13835

30. cadminum transport out via antiport
   H+ [extracellular space] + K+ [extracellular space] + Cd2+ [cytosol] <=> H+ [cytosol] + K+ [cytosol] + Cd2+ [extracellular space]
   Genes: PSESU_RS05065 and PSESU_RS02565

31. nitrate transport in via proton symport
   H+ [extracellular space] + Nitrate [extracellular space] <=> H+ [cytosol] + Nitrate [cytosol]
   Genes: PSESU_RS06100 and PSESU_RS01820

32. Hypoxanthine ion-coupled transport
   H+ [extracellular space] + HYXN [extracellular space] <=> H+ [cytosol] + HYXN [cytosol]
   Genes: PSESU_RS03050

33. sulfate transport in via proton symport, EC 2.A.53.-.-
   Sulfate [extracellular space] + H+ [extracellular space] <=> Sulfate [cytosol] + H+ [cytosol]
   Genes: PSESU_RS04345 and PSESU_RS05140

34. cytochrome-c oxidase (H+/e- = 2), EC 1.9.3.1
   0.5 O2 [cytosol] + 6 H+ [cytosol] + 2 Cytochrome c2+ [cytosol] <=> H2O [cytosol] + 4 H+ [extracellular space] + 2 Cytochrome c3+ [cytosol]
   Genes: PSESU_RS07110 and PSESU_RS00885 and PSESU_RS07115 and PSESU_RS00875 and PSESU_RS00870

35. D-ribose transport out via ABC system, EC 3.A.1.2.-
   H2O [cytosol] + ATP [cytosol] + D-Ribose [cytosol] => ADP [cytosol] + Phosphate [cytosol] + H+ [cytosol] + D-Ribose [extracellular space]
   Genes: PSESU_RS04420 and PSESU_RS04415

36. O2 transport via diffusion
   O2 [extracellular space] <=> O2 [cytosol]

37. Uracil permease, EC 2.A.40.-.-
   H+ [extracellular space] + Uracil [extracellular space] <=> H+ [cytosol] + Uracil [cytosol]
   Genes: PSESU_RS13015

38. Octadecanoate transport via proton symport
   H+ [extracellular space] + ocdca [extracellular space] <=> H+ [cytosol] + ocdca [cytosol]
   Genes: PSESU_RS14715

39. CO2 transporter via diffusion
   CO2 [extracellular space] <=> CO2 [cytosol]

40. transport of 4-hydroxybenzyl alcohol [extraorganism-cytosol](passive)
   4-Hydroxy-benzylalcohol [cytosol] => 4-Hydroxy-benzylalcohol [extracellular space]

41. chlorideion transport out via diffusion
   Cl- [extracellular space] => Cl- [cytosol]

42. Copper transport via ABC system
   H2O [cytosol] + ATP [cytosol] + Cu2+ [extracellular space] => ADP [cytosol] + Phosphate [cytosol] + Cu2+ [cytosol] + H+ [cytosol]
   Genes: PSESU_RS10580 and PSESU_RS01665 and PSESU_RS07910

43. Copper-transporting ATPase, EC 3.6.3.-, 3.6.3.4, 3.A.3.-.-
   H2O [cytosol] + ATP [cytosol] + Cu2+ [cytosol] => ADP [cytosol] + Phosphate [cytosol] + Cu2+ [extracellular space] + H+ [cytosol]
   Genes: PSESU_RS10580 and PSESU_RS01665 and PSESU_RS07910

44. Mg2+-importing ATPase, EC 3.6.3.2, 7.2.2.m
   H2O [cytosol] + ATP [cytosol] + Mg [extracellular space] => ADP [cytosol] + Phosphate [cytosol] + H+ [cytosol] + Mg [cytosol]

45. magnesium transport in/out via permease (no H+), EC 1.A.35.-.-
   Mg [cytosol] <=> Mg [extracellular space]
   Genes: PSESU_RS04070

Genes: PSESU_RS02525, PSESU_RS00110, PSESU_RS01520, PSESU_RS01515, PSESU_RS10580, PSESU_RS07910, PSESU_RS02235, PSESU_RS09355, PSESU_RS05305, PSESU_RS01665, PSESU_RS00455, PSESU_RS06585, PSESU_RS06575, PSESU_RS06570, PSESU_RS06580, PSESU_RS06495, PSESU_RS04110, PSESU_RS04115, PSESU_RS14715, PSESU_RS04420, PSESU_RS04415, PSESU_RS02350, PSESU_RS05065, PSESU_RS02565, PSESU_RS13940, PSESU_RS09080, PSESU_RS04070, PSESU_RS13835, PSESU_RS06100, PSESU_RS01820, PSESU_RS03050, PSESU_RS04345, PSESU_RS05140, PSESU_RS07110, PSESU_RS00885, PSESU_RS07115, PSESU_RS00875, PSESU_RS00870, PSESU_RS13015